Ascorbate and aldarate metabolism - Clostridium perfringens SM101
KEGG pathway cpr00053
Organism: Clostridium perfringens SM101 (Prokaryotes > Bacteria > Clostridia > Clostridium)
Projected from a reference pathway through KEGG orthologs, so not all of it need apply to this organism.
Class: Metabolism > Carbohydrate metabolism

Reactions
- Ascorbate => L-Ascorbate 6-phosphate. Protein N(pi)-phospho-L-histidine + Ascorbate <=> Protein histidine + L-Ascorbate 6-phosphate (R07671, EC 2.7.1.194). Catalysed by ascorbate PTS system EIIA or EIIAB component: CPR_0489; ascorbate PTS system EIIB component: CPR_0490; ascorbate PTS system EIIC component: CPR_0491.
- D-Glucuronolactone <=> D-Glucarate. D-Glucuronolactone + NAD+ + 2 H2O <=> D-Glucarate + NADH + H+ (R02957, EC 1.2.1.3). Catalysed by aldehyde dehydrogenase (NAD+): CPR_2296.
- 2,5-Dioxopentanoate <=> 2-Oxoglutarate. 2,5-Dioxopentanoate + NADP+ + H2O <=> 2-Oxoglutarate + NADPH + H+ (R00264, EC 1.2.1.3). Catalysed by aldehyde dehydrogenase (NAD+): CPR_2296.
